One subsystem of CL_bin_4_pep (JianfengLiu1/Biohydrogen_GEMs_iMeta), a genome-scale metabolic model of an organism or community that the file does not name: 89 reactions and 45 genes.
The model file names no subsystems; reactions are grouped by the subsystem or pathway that their identifiers have in BiGG, VMH, KEGG or MetaCyc, so a group may be only a fragment of its pathway.

reaction | equation | compartment | EC | gene rule | PMID
6 Phospho D gluconate transport inout via proton symport | 6-Phospho-D-gluconate [extracellular space] + H+ [extracellular space] ⇌ 6-Phospho-D-gluconate [cytosol] + H+ [cytosol] | several | - | - | -
N acetyl D mannosamine proton symport | N-Acetyl-D-mannosamine [extracellular space] + H+ [extracellular space] → N-Acetyl-D-mannosamine [cytosol] + H+ [cytosol] | several | - | - | -
Dipeptide transport via ABC system ala-gln | Ala-Gln [extracellular space] + ATP [cytosol] + H2O [cytosol] → ADP [cytosol] + Ala-Gln [cytosol] + H+ [cytosol] + Phosphate [cytosol] | several | - | - | -
Dipeptide transport via ABC system ala-gly | L-alanylglycine [extracellular space] + ATP [cytosol] + H2O [cytosol] → ADP [cytosol] + L-alanylglycine [cytosol] + H+ [cytosol] + Phosphate [cytosol] | several | - | - | -
Dipeptide transport via ABC system ala-his | Ala-His [extracellular space] + ATP [cytosol] + H2O [cytosol] → ADP [cytosol] + Ala-His [cytosol] + H+ [cytosol] + Phosphate [cytosol] | several | - | - | -
Dipeptide transport via ABC system ala-leu | Ala-Leu [extracellular space] + ATP [cytosol] + H2O [cytosol] → ADP [cytosol] + Ala-Leu [cytosol] + H+ [cytosol] + Phosphate [cytosol] | several | - | - | -
Dipeptide transport via ABC system ala-thr | Ala-L-Thr-L [extracellular space] + ATP [cytosol] + H2O [cytosol] → ADP [cytosol] + Ala-L-Thr-L [cytosol] + H+ [cytosol] + Phosphate [cytosol] | several | - | - | -
L-alanine transport via ABC system | L-Alanine [extracellular space] + ATP [cytosol] + H2O [cytosol] → ADP [cytosol] + L-Alanine [cytosol] + H+ [cytosol] + Phosphate [cytosol] | several | - | CL_bin_4_GM000298 or CL_bin_4_GM000899 or CL_bin_4_GM000900 | -
AMP transport inout via proton symport | AMP [extracellular space] + H+ [extracellular space] → AMP [cytosol] + H+ [cytosol] | several | - | - | -
L-arabinose transport via ABC system | L-Arabinose [extracellular space] + ATP [cytosol] + H2O [cytosol] → ADP [cytosol] + L-Arabinose [cytosol] + H+ [cytosol] + Phosphate [cytosol] | several | 3.6.3.17 | CL_bin_4_GM001430 | -
L-arabinose transport via proton symport | L-Arabinose [extracellular space] + H+ [extracellular space] → L-Arabinose [cytosol] + H+ [cytosol] | several | - | CL_bin_4_GM002050 | -
L-aspartate transport via ABC system | L-Aspartate [extracellular space] + ATP [cytosol] + H2O [cytosol] → ADP [cytosol] + L-Aspartate [cytosol] + H+ [cytosol] + Phosphate [cytosol] | several | 3.6.3.21 | CL_bin_4_GM000298 or CL_bin_4_GM000899 or CL_bin_4_GM000900 or (CL_bin_4_GM000899 and CL_bin_4_GM000900) | -
Calcium efflux  via ABC system | ATP [cytosol] + Calcium [cytosol] + H2O [cytosol] → ADP [cytosol] + Calcium [extracellular space] + H+ [cytosol] + Phosphate [cytosol] | several | 3.6.3.8 | CL_bin_4_GM001448 | -
Cadmium transport out via ABC system | ATP [cytosol] + Cadmium [cytosol] + H2O [cytosol] → ADP [cytosol] + Cadmium [extracellular space] + H+ [cytosol] + Phosphate [cytosol] | several | 3.6.3.3, 3.6.3.46 | CL_bin_4_GM001795 | -
Cadminum transport out via antiport | Cadmium [cytosol] + H+ [extracellular space] + Potassium [extracellular space] → Cadmium [extracellular space] + H+ [cytosol] + Potassium [cytosol] | several | - | - | -
Choline transport via ABC system | ATP [cytosol] + Choline [extracellular space] + H2O [cytosol] → ADP [cytosol] + Choline [cytosol] + H+ [cytosol] + Phosphate [cytosol] | several | - | CL_bin_4_GM001447 | -
Cytosine transport in via proton symport | Cytosine [extracellular space] + H+ [extracellular space] → Cytosine [cytosol] + H+ [cytosol] | several | - | - | -
L-cysteine transport via ABC system | ATP [cytosol] + L-Cysteine [extracellular space] + H2O [cytosol] → ADP [cytosol] + L-Cysteine [cytosol] + H+ [cytosol] + Phosphate [cytosol] | several | 3.6.3.21 | CL_bin_4_GM000298 or CL_bin_4_GM000899 or CL_bin_4_GM000900 or CL_bin_4_GM001683 | -
Dodecanoate transport via proton symport | Dodecanoate (n-C12:0) [periplasm] + H+ [periplasm] → Dodecanoate (n-C12:0) [cytosol] + H+ [cytosol] | several | - | - | -
Dipeptide transport via ABC system  ala asp | Ala L asp L [extracellular space] + ATP [cytosol] + H2O [cytosol] → ADP [cytosol] + Ala L asp L [cytosol] + H+ [cytosol] + Phosphate [cytosol] | several | - | CL_bin_4_GM000729 and CL_bin_4_GM000730 and CL_bin_4_GM000731 | -
Dipeptide transport via ABC system  gly glu | ATP [cytosol] + Gly glu L [extracellular space] + H2O [cytosol] → ADP [cytosol] + Gly glu L [cytosol] + H+ [cytosol] + Phosphate [cytosol] | several | - | CL_bin_4_GM000729 and CL_bin_4_GM000730 and CL_bin_4_GM000731 | -
Dipeptide transport via ABC system  met ala | ATP [cytosol] + H2O [cytosol] + Met L ala L C8H16N2O3S [extracellular space] → ADP [cytosol] + H+ [cytosol] + Met L ala L C8H16N2O3S [cytosol] + Phosphate [cytosol] | several | - | CL_bin_4_GM000729 and CL_bin_4_GM000730 and CL_bin_4_GM000731 | -
Dipeptide transport via ABC system  gly asp | ATP [cytosol] + Gly asp L [extracellular space] + H2O [cytosol] → ADP [cytosol] + Gly asp L [cytosol] + H+ [cytosol] + Phosphate [cytosol] | several | - | CL_bin_4_GM000729 and CL_bin_4_GM000730 and CL_bin_4_GM000731 | -
Dipeptide transport via ABC system  gly pro L | ATP [cytosol] + Gly pro L C7H12N2O3 [extracellular space] + H2O [cytosol] → ADP [cytosol] + Gly pro L C7H12N2O3 [cytosol] + H+ [cytosol] + Phosphate [cytosol] | several | - | CL_bin_4_GM000729 and CL_bin_4_GM000730 and CL_bin_4_GM000731 | -
Dipeptide transport via ABC system  cgly | ATP [cytosol] + Cys Gly [extracellular space] + H2O [cytosol] → ADP [cytosol] + Cys Gly [cytosol] + H+ [cytosol] + Phosphate [cytosol] | several | - | CL_bin_4_GM000729 and CL_bin_4_GM000730 and CL_bin_4_GM000731 | -
Dipeptide transport via ABC system  ala glu | Ala L glu L [extracellular space] + ATP [cytosol] + H2O [cytosol] → ADP [cytosol] + Ala L glu L [cytosol] + H+ [cytosol] + Phosphate [cytosol] | several | - | CL_bin_4_GM000729 and CL_bin_4_GM000730 and CL_bin_4_GM000731 | -
Dipeptide transport via ABC system  gly asn | ATP [cytosol] + Gly asn L [extracellular space] + H2O [cytosol] → ADP [cytosol] + Gly asn L [cytosol] + H+ [cytosol] + Phosphate [cytosol] | several | - | CL_bin_4_GM000729 and CL_bin_4_GM000730 and CL_bin_4_GM000731 | -
Iron (III) transport via ABC system | ATP [cytosol] + Iron (Fe3+) [extracellular space] + H2O [cytosol] → ADP [cytosol] + Iron (Fe3+) [cytosol] + H+ [cytosol] + Phosphate [cytosol] | several | 3.6.3.30 | CL_bin_4_GM000040 or CL_bin_4_GM000335 | -
Galactomannan transport via ABC system | ATP [cytosol] + Galactomannan(n=4 repeat units mannose, alpha-1,4 man) [extracellular space] + H2O [cytosol] → ADP [cytosol] + Galactomannan(n=4 repeat units mannose, alpha-1,4 man) [cytosol] + H+ [cytosol] + Phosphate [cytosol] | several | - | CL_bin_4_GM000731 and CL_bin_4_GM000733 | -
Glucomannan transport via ABC system | ATP [cytosol] + Glucomannan (n=4 repeat units, glc beta-1,4 man) [extracellular space] + H2O [cytosol] → ADP [cytosol] + Glucomannan (n=4 repeat units, glc beta-1,4 man) [cytosol] + H+ [cytosol] + Phosphate [cytosol] | several | - | CL_bin_4_GM000731 and CL_bin_4_GM000733 | -
Glucomannan transport via ABC system | ATP [cytosol] + Glucomannan (n=6 repeat units, glc beta-1,4 man) [extracellular space] + H2O [cytosol] → ADP [cytosol] + Glucomannan (n=6 repeat units, glc beta-1,4 man) [cytosol] + H+ [cytosol] + Phosphate [cytosol] | several | - | CL_bin_4_GM000731 and CL_bin_4_GM000733 | -
D-glucose transport via ABC system | ATP [cytosol] + D-Glucose [extracellular space] + H2O [cytosol] → ADP [cytosol] + D-Glucose [cytosol] + H+ [cytosol] + Phosphate [cytosol] | several | 3.6.3.17 | CL_bin_4_GM001826 or (CL_bin_4_GM000694 and CL_bin_4_GM002050) | -
L-glutamine transport via ABC system | ATP [cytosol] + L-Glutamine [extracellular space] + H2O [cytosol] → ADP [cytosol] + L-Glutamine [cytosol] + H+ [cytosol] + Phosphate [cytosol] | several | 3.6.3.21 | CL_bin_4_GM000298 or CL_bin_4_GM000299 or CL_bin_4_GM000899 or CL_bin_4_GM000900 | -
Glucan transport via ATP transporter | ATP [cytosol] + Beta-1,3/1,4-glucan (Barley, n=6, Glc beta1->3,4 Glc) [extracellular space] + H2O [cytosol] → ADP [cytosol] + Beta-1,3/1,4-glucan (Barley, n=6, Glc beta1->3,4 Glc) [cytosol] + H+ [cytosol] + Phosphate [cytosol] | several | - | - | -
Glucan transport via ATP transporter | ATP [cytosol] + Beta-1,3/1,4-glucan (Barley, n=4, Glc beta1->3,4 Glc) [extracellular space] + H2O [cytosol] → ADP [cytosol] + Beta-1,3/1,4-glucan (Barley, n=4, Glc beta1->3,4 Glc) [cytosol] + H+ [cytosol] + Phosphate [cytosol] | several | - | - | -
L-glutamate transport via ABC system | ATP [cytosol] + L-Glutamate [extracellular space] + H2O [cytosol] → ADP [cytosol] + L-Glutamate [cytosol] + H+ [cytosol] + Phosphate [cytosol] | several | 3.6.3.21 | CL_bin_4_GM000298 or CL_bin_4_GM000899 or CL_bin_4_GM000900 or (CL_bin_4_GM000899 and CL_bin_4_GM000900) | -
Sn-Glycerol 3-phosphate transport via ABC system | ATP [cytosol] + Glycerol 3-phosphate [extracellular space] + H2O [cytosol] → ADP [cytosol] + Glycerol 3-phosphate [cytosol] + H+ [cytosol] + Phosphate [cytosol] | several | 3.6.3.20 | CL_bin_4_GM001825 | -
Gly-Cys ABC transporters | ATP [cytosol] + Gly-Cys [extracellular space] + H2O [cytosol] → ADP [cytosol] + Gly-Cys [cytosol] + Phosphate [cytosol] | several | - | - | -
Dipeptide transport via ABC system gly-gln | ATP [cytosol] + Gly-Gln [extracellular space] + H2O [cytosol] → ADP [cytosol] + Gly-Gln [cytosol] + H+ [cytosol] + Phosphate [cytosol] | several | - | - | -
Tripeptide transport | ATP [cytosol] + Glycine-glycine-glutamine tripeptide [extracellular space] + H2O [cytosol] → ADP [cytosol] + Glycine-glycine-glutamine tripeptide [cytosol] + H+ [cytosol] + Phosphate [cytosol] | several | - | - | -
Gly-Leu ABC transporters | ATP [cytosol] + Gly-Leu [extracellular space] + H2O [cytosol] → ADP [cytosol] + Gly-Leu [cytosol] + Phosphate [cytosol] | several | - | - | -
Dipeptide transport via ABC system gly-met | ATP [cytosol] + Gly-Met [extracellular space] + H2O [cytosol] → ADP [cytosol] + Gly-Met [cytosol] + H+ [cytosol] + Phosphate [cytosol] | several | - | - | -
Gly-Phe ABC transporters | ATP [cytosol] + Gly-Phe [extracellular space] + H2O [cytosol] → ADP [cytosol] + Gly-Phe [cytosol] + Phosphate [cytosol] | several | - | - | -
Gly-Try ABC transporters | ATP [cytosol] + Gly-Tyr [extracellular space] + H2O [cytosol] → ADP [cytosol] + Gly-Tyr [cytosol] + Phosphate [cytosol] | several | - | - | -
Glutathione transport | ATP [cytosol] + Reduced glutathione [extracellular space] + H2O [cytosol] → ADP [cytosol] + Reduced glutathione [cytosol] + H+ [cytosol] + Phosphate [cytosol] | several | - | CL_bin_4_GM000899 or CL_bin_4_GM001683 | -
H2s transport (diffusion) | Hydrogen sulfide [cytosol] ⇌ Hydrogen sulfide [extracellular space] | several | - | none (spontaneous) | -
L-histidine transport via ABC system | ATP [cytosol] + H2O [cytosol] + L-Histidine [extracellular space] → ADP [cytosol] + H+ [cytosol] + L-Histidine [cytosol] + Phosphate [cytosol] | several | 3.6.3.21 | CL_bin_4_GM000298 or CL_bin_4_GM000899 or CL_bin_4_GM000900 | -
L-isoleucine transport via ABC system | ATP [cytosol] + H2O [cytosol] + L-Isoleucine [extracellular space] → ADP [cytosol] + H+ [cytosol] + L-Isoleucine [cytosol] + Phosphate [cytosol] | several | - | CL_bin_4_GM000298 or CL_bin_4_GM000899 or CL_bin_4_GM000900 | -
Lactose transport via ABC system (import) | ATP [cytosol] + H2O [cytosol] + Lactose [extracellular space] → ADP [cytosol] + H+ [cytosol] + Lactose [cytosol] + Phosphate [cytosol] | several | - | CL_bin_4_GM002050 | -
L-leucine transport via ABC system | ATP [cytosol] + H2O [cytosol] + L-Leucine [extracellular space] → ADP [cytosol] + H+ [cytosol] + L-Leucine [cytosol] + Phosphate [cytosol] | several | - | CL_bin_4_GM000298 or CL_bin_4_GM000899 or CL_bin_4_GM000900 | -
Laminoribiose transport via ABC-transporter | ATP [cytosol] + H2O [cytosol] + Laminaribiose [extracellular space] → ADP [cytosol] + H+ [cytosol] + Laminaribiose [cytosol] + Phosphate [cytosol] | several | - | - | -
Tripeptide transport | ATP [cytosol] + H2O [cytosol] + Lysine-glutamine-glycine tripeptide [extracellular space] → ADP [cytosol] + H+ [cytosol] + Lysine-glutamine-glycine tripeptide [cytosol] + Phosphate [cytosol] | several | - | - | -
Maltotriose transport via ABC system | ATP [cytosol] + H2O [cytosol] + Maltotriose [extracellular space] → ADP [cytosol] + H+ [cytosol] + Maltotriose [cytosol] + Phosphate [cytosol] | several | 3.6.3 | CL_bin_4_GM001686 | -
Maltose transport via ABC system | ATP [cytosol] + H2O [cytosol] + Maltose [extracellular space] → ADP [cytosol] + H+ [cytosol] + Maltose [cytosol] + Phosphate [cytosol] | several | 3.6.3.19 | CL_bin_4_GM001686 or CL_bin_4_GM001826 or (CL_bin_4_GM000694 and CL_bin_4_GM002050) or (CL_bin_4_GM001430 and CL_bin_4_GM002051) | -
D-methionine transport via ABC system | ATP [cytosol] + H2O [cytosol] + D-Methionine [extracellular space] → ADP [cytosol] + H+ [cytosol] + D-Methionine [cytosol] + Phosphate [cytosol] | several | - | CL_bin_4_GM000299 or CL_bin_4_GM001683 | -
L-methionine transport via ABC system | ATP [cytosol] + H2O [cytosol] + L-Methionine [extracellular space] → ADP [cytosol] + H+ [cytosol] + L-Methionine [cytosol] + Phosphate [cytosol] | several | - | CL_bin_4_GM000298 or CL_bin_4_GM000299 or CL_bin_4_GM000899 or CL_bin_4_GM000900 or CL_bin_4_GM001683 | -
Magnesium transport in/out via permease (no H+) | Magnesium [cytosol] ⇌ Magnesium [extracellular space] | several | - | CL_bin_4_GM000619 or CL_bin_4_GM001278 or CL_bin_4_GM001449 | -
Manganese transport via ABC system | ATP [cytosol] + H2O [cytosol] + Manganese [extracellular space] → ADP [cytosol] + H+ [cytosol] + Manganese [cytosol] + Phosphate [cytosol] | several | 3.6.3.35 | CL_bin_4_GM001598 | -
Methanesulfonate transport via ABC system | ATP [cytosol] + H2O [cytosol] + Methanesulfonate [extracellular space] → ADP [cytosol] + H+ [cytosol] + Methanesulfonate [cytosol] + Phosphate [cytosol] | several | - | CL_bin_4_GM001183 | -
Sodium proton antiporter (H:NA is 2) | 2 H+ [extracellular space] + Sodium [cytosol] → 2 H+ [cytosol] + Sodium [extracellular space] | several | - | CL_bin_4_GM000836 or (CL_bin_4_GM000836 and CL_bin_4_GM000837) | -
Phosphate transport via ABC system | ATP [cytosol] + H2O [cytosol] + Phosphate [extracellular space] → ADP [cytosol] + H+ [cytosol] + 2 Phosphate [cytosol] | several | 3.6.3.27 | CL_bin_4_GM000010 | -
Diphosphate transporter, | H+ [extracellular space] + Diphosphate [extracellular space] → H+ [cytosol] + Diphosphate [cytosol] | several | - | CL_bin_4_GM001319 | -
Tripeptide Opp3 transport | ATP [cytosol] + H2O [cytosol] + Proline-histidine-glutamine tripeptide [extracellular space] → ADP [cytosol] + H+ [cytosol] + Phosphate [cytosol] + Proline-histidine-glutamine tripeptide [cytosol] | several | - | CL_bin_4_GM000730 and CL_bin_4_GM000733 | -
L-proline transport via ABC system | ATP [cytosol] + H2O [cytosol] + L-Proline [extracellular space] → ADP [cytosol] + H+ [cytosol] + Phosphate [cytosol] + L-Proline [cytosol] | several | - | CL_bin_4_GM000298 or CL_bin_4_GM000899 or CL_bin_4_GM000900 | -
Putrescine transport via ABC system | ATP [cytosol] + H2O [cytosol] + Putrescine [extracellular space] → ADP [cytosol] + H+ [cytosol] + Phosphate [cytosol] + Putrescine [cytosol] | several | 3.6.3.31 | CL_bin_4_GM002020 or (CL_bin_4_GM002039 and CL_bin_4_GM002040 and CL_bin_4_GM002041 and CL_bin_4_GM002042) | -
Agmatine/putrescine antiporter (periplasm) | Agmatine [periplasm] + Putrescine [cytosol] ⇌ Agmatine [cytosol] + Putrescine [periplasm] | several | - | - | -
Tripeptide transport | ATP [cytosol] + H2O [cytosol] + Serine-glutamine-glycine tripeptide [extracellular space] → ADP [cytosol] + H+ [cytosol] + Phosphate [cytosol] + Serine-glutamine-glycine tripeptide [cytosol] | several | - | CL_bin_4_GM000730 and CL_bin_4_GM000733 | -
Spermidine transport via ABC system | ATP [cytosol] + H2O [cytosol] + Spermidine [extracellular space] → ADP [cytosol] + H+ [cytosol] + Phosphate [cytosol] + Spermidine [cytosol] | several | 3.6.3.31 | CL_bin_4_GM002040 or CL_bin_4_GM002042 | -
Sulfate transport via ABC system | ATP [cytosol] + H2O [cytosol] + Sulfate [extracellular space] → ADP [cytosol] + H+ [cytosol] + Phosphate [cytosol] + Sulfate [cytosol] | several | 3.6.3.25 | CL_bin_4_GM002020 | -
Taurine transport via ABC system | ATP [cytosol] + H2O [cytosol] + Taurine [extracellular space] → ADP [cytosol] + H+ [cytosol] + Phosphate [cytosol] + Taurine [cytosol] | several | 3.6.3.36 | CL_bin_4_GM001183 | -
Uracil transport in via proton symport | H+ [extracellular space] + Uracil [extracellular space] → H+ [cytosol] + Uracil [cytosol] | several | - | CL_bin_4_GM000212 | -
L-valine transport via ABC system | ATP [cytosol] + H2O [cytosol] + L-Valine [extracellular space] → ADP [cytosol] + H+ [cytosol] + Phosphate [cytosol] + L-Valine [cytosol] | several | - | CL_bin_4_GM000298 or CL_bin_4_GM000899 or CL_bin_4_GM000900 | -
Xylotriose ABC transport | ATP [cytosol] + H2O [cytosol] + Xylotriose [extracellular space] → ADP [cytosol] + H+ [cytosol] + Phosphate [cytosol] + Xylotriose [cytosol] | several | - | - | -
Oligo-xylan ABC transport | ATP [cytosol] + H2O [cytosol] + Xylan (4 backbone units, 1 glcur side chain) [extracellular space] → ADP [cytosol] + H+ [cytosol] + Phosphate [cytosol] + Xylan (4 backbone units, 1 glcur side chain) [cytosol] | several | - | CL_bin_4_GM000733 | -
Xylobiose ABC transport | ATP [cytosol] + H2O [cytosol] + Xylobiose [extracellular space] → ADP [cytosol] + H+ [cytosol] + Phosphate [cytosol] + Xylobiose [cytosol] | several | - | - | -
D-xylose transport via ABC system | ATP [cytosol] + H2O [cytosol] + D-Xylose [extracellular space] → ADP [cytosol] + H+ [cytosol] + Phosphate [cytosol] + D-Xylose [cytosol] | several | - | CL_bin_4_GM000733 | -
D-xylose transport in via proton symport | H+ [extracellular space] + D-Xylose [extracellular space] → H+ [cytosol] + D-Xylose [cytosol] | several | - | CL_bin_4_GM002050 | -
Zinc transport via ABC system | ATP [cytosol] + H2O [cytosol] + Zinc [extracellular space] → ADP [cytosol] + H+ [cytosol] + Phosphate [cytosol] + Zinc [cytosol] | several | 3.6.3.5 | CL_bin_4_GM000040 or CL_bin_4_GM001874 | -
Acetoin transport via ABC system | R Acetoin [extracellular space] + ATP [cytosol] + H2O [cytosol] → R Acetoin [cytosol] + ADP [cytosol] + H+ [cytosol] + Phosphate [cytosol] | several | - | CL_bin_4_GM001091 or (CL_bin_4_GM001008 and CL_bin_4_GM001727) | -
Acetoin efflux  via ABC system | R Acetoin [cytosol] + ATP [cytosol] + H2O [cytosol] → R Acetoin [extracellular space] + ADP [cytosol] + H+ [cytosol] + Phosphate [cytosol] | several | - | CL_bin_4_GM001008 and CL_bin_4_GM001727 | -
Cobalt (Co+2) transport via diffusion (extracellular to cytoplasm) | Co2+ [cytosol] ⇌ Co2+ [extracellular space] | several | - | CL_bin_4_GM001278 | -
Cobalt transport via ABC system | ATP [cytosol] + Co2+ [extracellular space] + H2O [cytosol] → ADP [cytosol] + Co2+ [cytosol] + H+ [cytosol] + Phosphate [cytosol] | several | - | CL_bin_4_GM000361 and CL_bin_4_GM000362 | -
Copper transport via ABC system | ATP [cytosol] + Copper [extracellular space] + H2O [cytosol] → ADP [cytosol] + Copper [cytosol] + H+ [cytosol] + Phosphate [cytosol] | several | 3.6.3.4 | CL_bin_4_GM001271 | -
Copper export via ATPase | ATP [cytosol] + Copper [cytosol] + H2O [cytosol] → ADP [cytosol] + Copper [extracellular space] + H+ [cytosol] + Phosphate [cytosol] | several | 3.6.3.4 | CL_bin_4_GM001271 | -
D-ribose transport via ABC system | ATP [cytosol] + H2O [cytosol] + D-Ribose [extracellular space] → ADP [cytosol] + H+ [cytosol] + Phosphate [cytosol] + D-Ribose [cytosol] | several | 3.6.3.17 | CL_bin_4_GM001069 or CL_bin_4_GM001807 or CL_bin_4_GM001826 or (CL_bin_4_GM000694 and CL_bin_4_GM002050) | -
D ribose transport out via ABC system | ATP [cytosol] + H2O [cytosol] + D-Ribose [cytosol] → ADP [cytosol] + H+ [cytosol] + Phosphate [cytosol] + D-Ribose [extracellular space] | several | - | CL_bin_4_GM001069 | -
Boundary reactions, extracellular space, both ways: Chloride.
Boundary reactions, cytosol, both ways: Hydrogen.
Boundary reactions, extracellular space, leaves the system: Folate.

Genes: CL_bin_4_GM001091, CL_bin_4_GM001008, CL_bin_4_GM001727, CL_bin_4_GM000298, CL_bin_4_GM000899, CL_bin_4_GM000900, CL_bin_4_GM001430, CL_bin_4_GM002050, CL_bin_4_GM001448, CL_bin_4_GM001795, CL_bin_4_GM001447, CL_bin_4_GM001278, CL_bin_4_GM000361, CL_bin_4_GM000362, CL_bin_4_GM001683, CL_bin_4_GM001271, CL_bin_4_GM000729, CL_bin_4_GM000730, CL_bin_4_GM000731, CL_bin_4_GM000040, CL_bin_4_GM000335, CL_bin_4_GM000733, CL_bin_4_GM001826, CL_bin_4_GM000694, CL_bin_4_GM000299, CL_bin_4_GM001825, CL_bin_4_GM001686, CL_bin_4_GM002051, CL_bin_4_GM000619, CL_bin_4_GM001449, CL_bin_4_GM001598, CL_bin_4_GM001183, CL_bin_4_GM000836, CL_bin_4_GM000837, CL_bin_4_GM000010, CL_bin_4_GM001319, CL_bin_4_GM002020, CL_bin_4_GM002039, CL_bin_4_GM002040, CL_bin_4_GM002041, CL_bin_4_GM002042, CL_bin_4_GM001069, CL_bin_4_GM001807, CL_bin_4_GM000212, CL_bin_4_GM001874

Subsystem: Transport